# Cardiolipin Biosynthesis CL(10:0/16:0/21:0/23:0) (SMP0178230)

Organism: Homo sapiens
Category: Metabolic

## Description
Cardiolipin (CL) is an important component of the inner mitochondrial membrane where it constitutes about 20% of the total lipid composition. It is essential for the optimal function of numerous enzymes that are involved in mitochondrial energy metabolism (Wikipedia). Cardiolipin biosynthesis occurs mainly in the mitochondria, but there also exists an alternative synthesis route for CDP-diacylglycerol that takes place in the endoplasmic reticulum. This second route may supplement this pathway. All membrane-localized enzymes are coloured dark green in the image. First, dihydroxyacetone phosphate (or glycerone phosphate) from glycolysis is used by the cytosolic enzyme glycerol-3-phosphate dehydrogenase [NAD(+)] to synthesize sn-glycerol 3-phosphate. Second, the mitochondrial outer membrane enzyme glycerol-3-phosphate acyltransferase esterifies an acyl-group to the sn-1 position of sn-glycerol 3-phosphate to form 1-acyl-sn-glycerol 3-phosphate (lysophosphatidic acid or LPA). Third, the enzyme 1-acyl-sn-glycerol-3-phosphate acyltransferase converts LPA into phosphatidic acid (PA or 1,2-diacyl-sn-glycerol 3-phosphate) by esterifying an acyl-group to the sn-2 position of the glycerol backbone. PA is then transferred to the inner mitochondrial membrane to continue cardiolipin synthesis. Fourth, magnesium-dependent phosphatidate cytidylyltransferase catalyzes the conversion of PA into CDP-diacylglycerol. Fifth, CDP-diacylglycerol--glycerol-3-phosphate 3-phosphatidyltransferase synthesizes phosphatidylglycerophosphate (PGP). Sixth, phosphatidylglycerophosphatase and protein-tyrosine phosphatase dephosphorylates PGP to form phosphatidylglycerol (PG). Last, cardiolipin synthase catalyzes the synthesis of cardiolipin by transferring a phosphatidyl group from a second CDP-diacylglycerol to PG. It requires a divalent metal cation cofactor.

## References
PMID 16678169, PMID 21173190, PMID 22409430, PMID 18238778, PMID 16460752, PMID 24549054, PMID 7772607, PMID 14702039, PMID 17974005